Phosphate and sulfur in an organism or community that the file does not name
Subsystem of NT5014 (franciscozorrilla/melanie_screen_GEMs), a genome-scale metabolic model of an organism or community that the file does not name. It holds 7 reactions.
The model file names no subsystems; reactions are grouped by the subsystem or pathway that their identifiers have in BiGG, VMH, KEGG or MetaCyc, so a group may be only a fragment of its pathway.

- O2 + Ethanesulfonate + Flavin mononucleotide reduced -> Acetaldehyde + FMN + H+ + H2O + Sulfite in the cytosol. FMN dependent monooxygenase  ethanesulfonate, no gene assigned.
- 4 H+ + 3 NADPH + Sulfite -> 3 H2O + Hydrogen sulfide + 3 NADP+ in the cytosol. Sulfite reductase  NADPH2 (EC 1.8.1.2), no gene assigned.
- Methanesulfonate + O2 + Flavin mononucleotide reduced -> Formaldehyde + FMN + H+ + H2O + Sulfite in the cytosol. FmnRD dependent monooxygenase  methanesulfonate, no gene assigned.
- O2 + Butanesulfonate + Flavin mononucleotide reduced -> Butanal + FMN + H+ + H2O + Sulfite in the cytosol. FMN dependent monooxygenase  butanesulfonate, no gene assigned.
- O2 + Taurine + Flavin mononucleotide reduced -> FMN + H+ + H2O + Sulfite + Aminoacetaldehyde in the cytosol. FMN dependent monooxygenase  taurine, no gene assigned.
- O2 + Flavin mononucleotide reduced + Sulfoacetate -> FMN + Glyoxylate + H+ + H2O + Sulfite in the cytosol. FMN dependent monooxygenase  sulfoacetate, no gene assigned.
- O2 + Flavin mononucleotide reduced + Isethionate -> FMN + Glycolaldehyde + H+ + H2O + Sulfite in the cytosol. FMN dependent monooxygenase  isethionate, no gene assigned.